Pyrimidine metabolism in Lactobacillus johnsonii 16
Subsystem of Lactobacillus johnsonii 16 (Tjmoutinho/Lactobacillus), a genome-scale metabolic model of Lactobacillus johnsonii 16. It holds 35 reactions and 30 genes.
The model file names no subsystems; reactions are grouped by the subsystem or pathway that their identifiers have in BiGG, VMH, KEGG or MetaCyc, so a group may be only a fragment of its pathway.

- ATP + CMP + H+ ⇌ ADP + CDP in the cytosol. ATP:CMP phosphotransferase (EC 2.7.4.14, 2.7.4.25), encoded by 1033983_._3_._peg_._942.
- CDP + trdrd → H2O + dCDP + trdox in the cytosol. 2'-Deoxycytidine diphosphate:oxidized-thioredoxin 2'-oxidoreductase (EC 1.17.4.1), encoded by 1033983_._3_._peg_._121.
- ATP + H+ + dCMP ⇌ ADP + dCDP in the cytosol. ATP:dCMP phosphotransferase (EC 2.7.4.14, 2.7.4.25), encoded by 1033983_._3_._peg_._942.
- NADPH + H+ + trdox ⇌ NADP + trdrd in the cytosol. NADPH:oxidized-thioredoxin oxidoreductase (EC 1.6.4.5, 1.8.1.9), encoded by 1033983_._3_._peg_._1302 or 1033983_._3_._peg_._316.
- CTP + trdrd → H2O + dCTP + trdox in the cytosol. 2'-Deoxyuridine 5'-triphosphate:oxydized-thioredoxin 2'-oxidoreductase (EC 1.17.4.2), encoded by 1033983_._3_._peg_._1003.
- UTP + trdrd → H2O + dUTP + trdox in the cytosol. 2'-Deoxyuridine 5'-triphosphate:oxydized-thioredoxin 2'-oxidoreductase (EC 1.17.4.2), encoded by 1033983_._3_._peg_._1003.
- H2O + dUTP → PPi + 2 H+ + dUMP in the cytosol. dUTP nucleotidohydrolase (EC 3.6.1.19, 3.6.1.23), encoded by 1033983_._3_._peg_._435.
- ATP + Deoxyuridine ⇌ ADP + H+ + dUMP in the cytosol. ATP:deoxyuridine 5'-phosphotransferase (EC 2.7.1.21), encoded by 1033983_._3_._peg_._1158.
- ATP + H+ + dUMP ⇌ ADP + dUDP in the cytosol. ATP:dUMP phosphotransferase (EC 2.7.4.4, 2.7.4.9), encoded by 1033983_._3_._peg_._1652.
- 5-10-Methylenetetrahydrofolate + dUMP → dTMP + Dihydrofolate in the cytosol. 5,10-Methylenetetrahydrofolate:dUMP C-methyltransferase (EC 2.1.1.45), encoded by 1033983_._3_._peg_._1579.
- ATP + Thymidine ⇌ ADP + H+ + dTMP in the cytosol. ATP:thymidine 5'-phosphotransferase (EC 2.7.1.21), encoded by 1033983_._3_._peg_._1158.
- ATP + H+ + dTMP ⇌ ADP + dTDP in the cytosol. ATP:dTMP phosphotransferase (EC 2.7.4.12, 2.7.4.13, 2.7.4.9), encoded by 1033983_._3_._peg_._402.
- UDP + trdrd → H2O + dUDP + trdox in the cytosol. 2'-Deoxyuridine 5'-diphosphate:oxidized-thioredoxin 2'-oxidoreductase (EC 1.17.4.1), encoded by 1033983_._3_._peg_._121.
- H2O + H+ + dCMP → NH3 + dUMP in the cytosol. dCMP aminohydrolase (EC 3.5.4.12), encoded by 1033983_._3_._peg_._1794.
- PRPP + Orotate → PPi + H+ + Orotidylic acid in the cytosol. Orotidine-5'-phosphate:diphosphate phospho-alpha-D-ribosyl-transferase (EC 2.4.2.10), encoded by 1033983_._3_._peg_._655.
- H+ + Orotidylic acid → CO2 + UMP in the cytosol. orotidine-5'-phosphate carboxy-lyase (UMP-forming) (EC 4.1.1.23), encoded by 1033983_._3_._peg_._654.
- GTP + Uridine ⇌ GDP + H+ + UMP in the cytosol. GTP:uridine 5'-phosphotransferase (EC 2.7.1.48), encoded by 1033983_._3_._peg_._271.
- ATP + H+ + UMP ⇌ ADP + UDP in the cytosol. ATP:UMP phosphotransferase (EC 2.7.4.14, 2.7.4.22, 2.7.4.4), encoded by 1033983_._3_._peg_._1354 or 1033983_._3_._peg_._1652.
- ATP + Uridine ⇌ ADP + H+ + UMP in the cytosol. ATP:uridine 5'-phosphotransferase (EC 2.7.1.48), encoded by 1033983_._3_._peg_._271.
- ITP + Uridine ⇌ H+ + IDP + UMP in the cytosol. ITP:uridine 5'-phosphotransferase (EC 2.7.1.48), encoded by 1033983_._3_._peg_._271.
- ITP + Cytidine ⇌ CMP + H+ + IDP in the cytosol. ITP:cytidine 5'-phosphotransferase (EC 2.7.1.48), encoded by 1033983_._3_._peg_._942.
- H2O + S-Dihydroorotate ⇌ H+ + N-Carbamoyl-L-aspartate in the cytosol. (S)-Dihydroorotate amidohydrolase (EC 3.5.2.3), encoded by 1033983_._3_._peg_._650.
- GTP + Cytidine ⇌ GDP + CMP + H+ in the cytosol. GTP:cytidine 5'-phosphotransferase (EC 2.7.1.-, 2.7.1.48), encoded by 1033983_._3_._peg_._271.
- H2O + 2',3'-Cyclic CMP → H+ + 3'-CMP in the cytosol. 2',3'-Cyclic CMP 3'-nucleotidohydrolase (EC 3.1.4.16), encoded by 1033983_._3_._peg_._929.
- H2O + 2',3'-Cyclic UMP → H+ + 3'-UMP in the cytosol. 2',3'-Cyclic UMP 3'-nucleotidohydrolase (EC 3.1.4.16), encoded by 1033983_._3_._peg_._929.
- Uracil + ribose-5-phosphate → H2O + Pseudouridine 5'-phosphate in the cytosol. uracil hydro-lyase (adding D-ribose 5-phosphate;pseudouridine-5'-phosphate-forming) (EC 3.2.-.-, 4.2.1.70), encoded by 1033983_._3_._peg_._1130 and 1033983_._3_._peg_._909 and 1033983_._3_._peg_._939.
- Uracil + PRPP → PPi + H+ + UMP in the cytosol. UMP:diphosphate phospho-alpha-D-ribosyltransferase (EC 2.4.2.9), encoded by (1033983_._3_._peg_._647 or 1033983_._3_._peg_._652) and 1033983_._3_._peg_._1154.
- H2O + ATP + L-Glutamine + UTP → ADP + Phosphate + L-Glutamate + CTP + 2 H+ in the cytosol. UTP:L-glutamine amido-ligase (ADP-forming) (EC 6.3.4.2), encoded by 1033983_._3_._peg_._1770.
- ATP + NH3 + UTP ⇌ ADP + Phosphate + CTP + 2 H+ in the cytosol. UTP:ammonia ligase(ADP-forming) (EC 6.3.4.2), encoded by 1033983_._3_._peg_._1770.
- H2O + 2 ATP + L-Glutamine + H2CO3 → 2 ADP + Phosphate + L-Glutamate + 2 H+ + Carbamoylphosphate in the cytosol. hydrogen-carbonate:L-glutamine amido-ligase (ADP-forming, carbamate-phosphorylating) (EC 6.3.5.5), encoded by (1033983_._3_._peg_._648 or 1033983_._3_._peg_._911) and (1033983_._3_._peg_._649 or 1033983_._3_._peg_._910).
- L-Aspartate + Carbamoylphosphate → Phosphate + H+ + N-Carbamoyl-L-aspartate in the cytosol. Carbamoyl-phosphate:L-aspartate carbamoyltransferase (EC 2.1.3.2), encoded by 1033983_._3_._peg_._651.
- ATP + Cytidine ⇌ ADP + CMP + H+ in the cytosol. ATP:cytidine 5'-phosphotransferase (EC 2.7.1.-, 2.7.1.213, 2.7.1.48), encoded by 1033983_._3_._peg_._271.
- UTP + Cytidine ⇌ UDP + CMP + H+ in the cytosol. UTP:cytidine 5'-phosphotransferase (EC 2.7.1.48), encoded by 1033983_._3_._peg_._271.
- H2O + H+ + Deoxycytidine → NH3 + Deoxyuridine in the cytosol. Deoxycytidine aminohydrolase (EC 3.5.4.14, 3.5.4.5), encoded by 1033983_._3_._peg_._1659.
- H2O + H+ + Cytidine → NH3 + Uridine in the cytosol. Cytidine aminohydrolase (EC 3.5.4.5), encoded by 1033983_._3_._peg_._1659.

Genes: 1033983_._3_._peg_._942, 1033983_._3_._peg_._1003, 1033983_._3_._peg_._654, 1033983_._3_._peg_._1794, 1033983_._3_._peg_._655, 1033983_._3_._peg_._650, 1033983_._3_._peg_._271, 1033983_._3_._peg_._929, 1033983_._3_._peg_._1158, 1033983_._3_._peg_._1130, 1033983_._3_._peg_._909, 1033983_._3_._peg_._939, 1033983_._3_._peg_._647, 1033983_._3_._peg_._652, 1033983_._3_._peg_._1154, 1033983_._3_._peg_._1770, 1033983_._3_._peg_._651, 1033983_._3_._peg_._648, 1033983_._3_._peg_._911, 1033983_._3_._peg_._649, 1033983_._3_._peg_._910, 1033983_._3_._peg_._1652, 1033983_._3_._peg_._1659, 1033983_._3_._peg_._121, 1033983_._3_._peg_._1354, 1033983_._3_._peg_._435, 1033983_._3_._peg_._402, 1033983_._3_._peg_._1302, 1033983_._3_._peg_._316, 1033983_._3_._peg_._1579